2702.455 (emmamglass/bacterialvaginosis_interactions): Porphyrin and chlorophyll metabolism
Organism: Gardnerella vaginalis
10 reactions and 10 genes.
The model file names no subsystems; reactions are grouped by the subsystem or pathway that their identifiers have in BiGG, VMH, KEGG or MetaCyc, so a group may be only a fragment of its pathway.
Gene identifiers with a prefix, such as cjk:jk0669, appear to be sequence matches in KEGG and can belong to other species.

reaction | equation | compartment | EC | gene rule | PMID
alpha-ribazole 5-phosphate phosphatase | H2O + alpha-Ribazole 5'-phosphate => alpha-Ribazole + Phosphate | cytosol | 3.1.3.73 | cjk:jk0669 | -
(S)-4-Amino-5-oxopentanoate 4,5-aminomutase | L-Glutamate1-semialdehyde <=> 5-Aminolevulinate | cytosol | 5.4.3.8 | ckp:ckrop_1905 | -
Coproporphyrinogen-Iii:S-Adenosyl-L-Methionine Oxidoreductase(Decarboxylating) | CoproporphyrinogenIII + 2 S-Adenosyl-L-methionine <=> ProtoporphyrinogenIX + 2 5'-Deoxyadenosine + 2 CO2 + 2 L-Methionine | cytosol | 1.3.98.3, 1.3.99.22 | sth:STH483 | -
Magnesium-protoporphyrin IX chelatase | Mg + Protoporphyrin + H2O + ATP <=> Mg-protoporphyrin IX + ADP + Phosphate + 3 H+ | cytosol | 6.6.1.1 | mka:MK0192 or ssan:NX02_18490 | -
Anaerobic Cobalt Chelatase | Co2+ + Sirohydrochlorin <=> Cobalt-precorrin 2 + 2 H+ | cytosol | 4.99.1.3 | kal:KALB_1452 | -
S-Adenosyl-L-Methionine:Cobalt-Precorrin-5B (C1)-Methyltransferase | Cobalt-precorrin 5B + S-Adenosyl-L-methionine <=> Cobalt-precorrin 6 + S-Adenosyl-homocysteine + H+ | cytosol | 2.1.1.195 | fpra:CG447_11805 or pth:PTH_0951 | -
S-adenosyl-L-methionine:precorrin-4 C11 methyltransferase | Precorrin 4 + S-Adenosyl-L-methionine <=> Precorrin 5 + S-Adenosyl-homocysteine + H+ | cytosol | 2.1.1.133 | metz:METMT2_0447 | -
Precorrin-4 C11-Methyltransferase | Cobalt-precorrin 4 + S-Adenosyl-L-methionine <=> Cobalt-precorrin 5 + S-Adenosyl-homocysteine | cytosol | 2.1.1.133 | metz:METMT2_0447 | -
adenosylcobyric acid synthase (glutamine-hydrolysing) | Adenosyl cobyrinate diamide + 4 H2O + 4 ATP + 4 L-Glutamine <=> Adenosylcobyric acid + 4 ADP + 4 Phosphate + 4 L-Glutamate + 4 H+ | cytosol | 6.3.5.10 | dho:Dia5BBH33_09520 | -
Fe(II):oxygen oxidoreductase | 4 Fe2+ + O2 + 4 H+ <=> 4 fe3 + 2 H2O | cytosol | 1.16.3.1 | - | -

Genes: cjk:jk0669, ckp:ckrop_1905, sth:STH483, mka:MK0192, ssan:NX02_18490, kal:KALB_1452, fpra:CG447_11805, pth:PTH_0951, dho:Dia5BBH33_09520, metz:METMT2_0447